One subsystem of AGORA2 Bacillus cereus biovar anthracis str CI, a genome-scale metabolic model of Bacillus cereus biovar anthracis str CI, version 2.01: 3 reactions and 1 gene.

reaction | equation | compartment | EC | gene rule | PMID
3-fluorocyclohexadiene-cis,cis-1,2-diol-1-carboxylate:NAD+oxidoreductase (decarboxylating) | 3-Fluorocyclohexadiene-cis,cis-1,2-diol-1-carboxylate + NAD+ → 3-Fluorocatechol + CO2 + NADH | cytosol | - | WP_001100506.1 | -
4-fluorocyclohexadiene-cis,cis-1,2-diol-1-carboxylate:NAD+oxidoreductase (decarboxylating) | 4-Fluorocyclohexadiene-cis,cis-1,2-diol-1-carboxylate + NAD+ ⇌ 4-Fluorocatechol + CO2 + NADH | cytosol | - | WP_001100506.1 | -
5-Fluorocyclohexadiene-cis,cis-1,2-diol-1-carboxylate:NAD+oxidoreductase (decarboxylating) | 5-Fluorocyclohexadiene-cis,cis-1,2-diol-1-carboxylate + NAD+ ⇌ 4-Fluorocatechol + CO2 + NADH | cytosol | - | WP_001100506.1 | -

Subsystem: Fluorobenzoate degradation